Carotenoid biosynthesis in Corynebacterium imitans
Subsystem of KBase model GCF_000739455.1, a genome-scale metabolic model of Corynebacterium imitans. It holds 3 reactions and 1 gene.
The model file names no subsystems; reactions are grouped by the subsystem or pathway that their identifiers have in BiGG, VMH, KEGG or MetaCyc, so a group may be only a fragment of its pathway.

1. Geranylgeranyl-diphosphate:geranylgeranyl-diphosphate geranylgeranyltransferase, EC 2.5.1.32, 2.5.1.99
   2 Geranylgeranyl diphosphate -> PPi + H+ + Prephytoene diphosphate  (cytosol)
   Genes: CIMIT_RS08550

2. prephytoene diphosphate:geranylgeranyl-diphosphate geranylgeranyltransferase, EC 2.5.1.32
   Prephytoene diphosphate -> PPi + H+ + 15-cis-Phytoene  (cytosol)
   Genes: CIMIT_RS08550

3. prephytoene diphosphate:geranylgeranyl-diphosphate geranylgeranyltransferase, EC 2.5.1.32
   Prephytoene diphosphate -> PPi + H+ + Phytoene  (cytosol)
   Genes: CIMIT_RS08550